Pentose phosphate pathway in Oligotropha carboxidovorans (strain ATCC 49405 / DSM 1227 / OM5)
Subsystem of Path2Models BMID000000140297, a genome-scale metabolic model of Oligotropha carboxidovorans (strain ATCC 49405 / DSM 1227 / OM5). It holds 21 reactions and 34 genes.
The model assigns no subsystems; reactions are grouped by the KEGG pathway of their KEGG reaction, so a group may be only a fragment of its pathway. Arrows are two-way because the pipeline did not curate directions.

reaction | equation | compartment | EC | gene rule | PMID
D-fructose-1,6-bisphosphate D-glyceraldehyde-3-phosphate-lyase (glycerone-phosphate-forming) | D-fructofuranose 1,6-bisphosphate(4-) <=> D-glyceraldehyde 3-phosphate + glycerone phosphate | intracellular | 4.1.2.13 | OCAR_7313 or MetaCyc_GJPZ_3613_MONOMER or MetaCyc_GJPZ_804_MONOMER | -
Sedoheptulose-7-phosphate:D-glyceraldehyde-3-phosphate glycolaldehyde transferase | sedoheptulose 7-phosphate(2-) + D-glyceraldehyde 3-phosphate <=> D-xylulose 5-phosphate(2-) + D-ribose 5-phosphate | intracellular | 2.2.1.1 | OCAR_5071 or OCAR_7310 or MetaCyc_GJPZ_1007_MONOMER or MetaCyc_GJPZ_3610_MONOMER or MetaCyc_GJPZ_807_MONOMER or MetaCyc_GJPZ_2889_MONOMER | -
ATP:D-ribose-5-phosphate diphosphotransferase | H(+) + AMP + 5-phosphoribosyl diphosphate <=> ATP + D-ribose 5-phosphate | intracellular | 2.7.6.1 | OCAR_7197 or MetaCyc_GJPZ_912_MONOMER | -
D-ribose-5-phosphate aldose-ketose-isomerase | D-ribulose 5-phosphate(2-) <=> D-ribose 5-phosphate | intracellular | 5.3.1.20, 5.3.1.6 | OCAR_6529 or MetaCyc_GJPZ_1531_MONOMER | -
D-Ribose 1,5-phosphomutase | alpha-D-ribose 1-phosphate(2-) <=> D-ribose 5-phosphate | intracellular | 5.4.2.2, 5.4.2.7 | OCAR_7560 | -
D-Ribulose-5-phosphate 3-epimerase | D-xylulose 5-phosphate(2-) <=> D-ribulose 5-phosphate(2-) | intracellular | 5.1.3.1 | OCAR_5463 or MetaCyc_GJPZ_3617_MONOMER or MetaCyc_GJPZ_2524_MONOMER | -
6-phospho-D-gluconate:NADP+ 2-oxidoreductase (decarboxylating) | CO(2) + D-ribulose 5-phosphate(2-) + NADPH <=> 6-phosphonatooxy-D-gluconate + NADP(+) | intracellular | 1.1.1.-, 1.1.1.44 | OCAR_5069 or MetaCyc_GJPZ_2891_MONOMER | -
6-Phospho-D-glucono-1,5-lactone lactonohydrolase | H2O + 6-O-phosphono-D-glucono-1,5-lactone <=> H(+) + 6-phosphonatooxy-D-gluconate | intracellular | 3.1.1.31 | OCAR_5067 or MetaCyc_GJPZ_2893_MONOMER | -
ATP:D-Gluconate 6-phosphotransferase | H(+) + 6-phosphonatooxy-D-gluconate + ADP <=> ATP + D-gluconate | intracellular | 2.7.1.12 | OCAR_5066 or MetaCyc_GJPZ_2894_MONOMER | -
D-Glucono-1,5-lactone lactonohydrolase | H2O + D-glucono-1,5-lactone <=> H(+) + D-gluconate | intracellular | 3.1.1.17 | - | -
D-glucose-6-phosphate:NADP+ 1-oxidoreductase | H(+) + 6-O-phosphono-D-glucono-1,5-lactone + NADPH <=> NADP(+) + beta-D-glucose 6-phosphate(2-) | intracellular | 1.1.1.49 | OCAR_5068 or MetaCyc_GJPZ_2892_MONOMER | -
alpha-D-Glucose 6-phosphate ketol-isomerase | alpha-D-glucose 6-phosphate(2-) <=> beta-D-glucose 6-phosphate(2-) | intracellular | 5.1.3.15, 5.3.1.9 | OCAR_5070 | -
beta-D-Glucose:NADP+ 1-oxoreductase | H(+) + D-glucono-1,5-lactone + NADPH <=> beta-D-glucose + NADP(+) | intracellular | 1.1.1.119, 1.1.1.47 | MetaCyc_GJPZ_3358_MONOMER | -
D-Fructose 6-phosphate:D-glyceraldehyde-3-phosphate glycolaldehyde transferase | D-xylulose 5-phosphate(2-) + D-erythrose 4-phosphate(2-) <=> D-glyceraldehyde 3-phosphate + beta-D-fructofuranose 6-phosphate(2-) | intracellular | 2.2.1.1 | OCAR_5071 or OCAR_7310 or MetaCyc_GJPZ_1007_MONOMER or MetaCyc_GJPZ_3610_MONOMER or MetaCyc_GJPZ_807_MONOMER or MetaCyc_GJPZ_2889_MONOMER | -
sedoheptulose-7-phosphate:D-glyceraldehyde-3-phosphate glyceronetransferase | D-erythrose 4-phosphate(2-) + beta-D-fructofuranose 6-phosphate(2-) <=> sedoheptulose 7-phosphate(2-) + D-glyceraldehyde 3-phosphate | intracellular | 2.2.1.2 | OCAR_5070 or MetaCyc_GJPZ_2890_MONOMER | -
D-Xylulose 5-phosphate D-glyceraldehyde-3-phosphate-lyase (adding phosphate; acetyl-phosphate-forming) | H2O + acetyl phosphate(2-) + D-glyceraldehyde 3-phosphate <=> D-xylulose 5-phosphate(2-) + phosphate | intracellular | 4.1.2.22, 4.1.2.9 | OCAR_6822 or MetaCyc_GJPZ_1253_MONOMER | -
D-Fructose-1,6-bisphosphate 1-phosphohydrolase | H2O + D-fructofuranose 1,6-bisphosphate(4-) <=> beta-D-fructofuranose 6-phosphate(2-) + phosphate | intracellular | 3.1.3.11 | OCAR_6017 or MetaCyc_GJPZ_2009_MONOMER or MetaCyc_GJPZ_3608_MONOMER | -
alpha-D-Glucose 6-phosphate ketol-isomerase | beta-D-fructofuranose 6-phosphate(2-) <=> alpha-D-glucose 6-phosphate(2-) | intracellular | 5.3.1.9 | OCAR_5070 | -
ATP:D-fructose-6-phosphate 1-phosphotransferase | H(+) + D-fructofuranose 1,6-bisphosphate(4-) + ADP <=> ATP + beta-D-fructofuranose 6-phosphate(2-) | intracellular | 2.7.1.11 | OCAR_6017 | -
ADP:D-fructose-6-phosphate 1-phosphotransferase | H(+) + AMP + D-fructofuranose 1,6-bisphosphate(4-) <=> ADP + beta-D-fructofuranose 6-phosphate(2-) | intracellular | 2.7.1.146 | OCAR_6017 | -
ATP:(R)-glycerate 2-phosphotransferase | H(+) + 2-phospho-D-glycerate + ADP <=> D-glycerate + ATP | intracellular | 2.7.1.165, 2.7.1.31 | MetaCyc_GJPZ_689_MONOMER | -

Genes: OCAR_7313, MetaCyc_GJPZ_3613_MONOMER, MetaCyc_GJPZ_804_MONOMER, OCAR_6017, MetaCyc_GJPZ_2009_MONOMER, MetaCyc_GJPZ_3608_MONOMER, OCAR_5070, OCAR_7197, MetaCyc_GJPZ_912_MONOMER, OCAR_5071, OCAR_7310, MetaCyc_GJPZ_1007_MONOMER, MetaCyc_GJPZ_3610_MONOMER, MetaCyc_GJPZ_807_MONOMER, MetaCyc_GJPZ_2889_MONOMER, OCAR_6529, MetaCyc_GJPZ_1531_MONOMER, OCAR_5463, MetaCyc_GJPZ_3617_MONOMER, MetaCyc_GJPZ_2524_MONOMER, OCAR_5069, MetaCyc_GJPZ_2891_MONOMER, OCAR_5067, MetaCyc_GJPZ_2893_MONOMER, OCAR_5068, MetaCyc_GJPZ_2892_MONOMER, OCAR_5066, MetaCyc_GJPZ_2894_MONOMER, MetaCyc_GJPZ_2890_MONOMER, OCAR_7560, OCAR_6822, MetaCyc_GJPZ_1253_MONOMER, MetaCyc_GJPZ_689_MONOMER, MetaCyc_GJPZ_3358_MONOMER